Thiamine metabolism - Staphylococcus aureus subsp. aureus 71193 (MSSA)
KEGG pathway sud00730
Organism: Staphylococcus aureus subsp. aureus 71193 (MSSA) (Prokaryotes > Bacteria > Bacilli > Staphylococcus)
The steps and any description are KEGG's general ones. This genome's genes are matched to them by orthology.
Class: Metabolism > Metabolism of cofactors and vitamins

Thiamine salvage pathway, HMP/HET => TMP (module M00899, complete in this genome):
1. 5-(2-Hydroxyethyl)-4-methylthiazole => 4-Methyl-5-(2-phosphooxyethyl)thiazole. ATP + 5-(2-Hydroxyethyl)-4-methylthiazole <=> ADP + 4-Methyl-5-(2-phosphooxyethyl)thiazole (R04448, EC 2.7.1.50). Catalysed by hydroxyethylthiazole kinase: ST398NM01_2135.
2. New starting compound: 4-Amino-5-hydroxymethyl-2-methylpyrimidine => 4-Amino-2-methyl-5-(phosphooxymethyl)pyrimidine. ATP + 4-Amino-5-hydroxymethyl-2-methylpyrimidine <=> ADP + 4-Amino-2-methyl-5-(phosphooxymethyl)pyrimidine (R03471, EC 2.7.1.49). Catalysed by hydroxymethylpyrimidine/phosphomethylpyrimidine kinase: ST398NM01_2136.
3. 4-Amino-2-methyl-5-(phosphooxymethyl)pyrimidine => 4-Amino-5-hydroxymethyl-2-methylpyrimidine diphosphate. ATP + 4-Amino-2-methyl-5-(phosphooxymethyl)pyrimidine <=> ADP + 4-Amino-5-hydroxymethyl-2-methylpyrimidine diphosphate (R04509, EC 2.7.4.7). Catalysed by hydroxymethylpyrimidine/phosphomethylpyrimidine kinase: ST398NM01_2136.
4. 4-Amino-5-hydroxymethyl-2-methylpyrimidine diphosphate + 4-Methyl-5-(2-phosphooxyethyl)thiazole => Thiamin monophosphate. 4-Amino-5-hydroxymethyl-2-methylpyrimidine diphosphate + 4-Methyl-5-(2-phosphooxyethyl)thiazole <=> Diphosphate + Thiamin monophosphate (R03223, EC 2.5.1.3). Catalysed by thiamine-phosphate pyrophosphorylase: ST398NM01_2134.

Further reactions:
Adenylyl-[sulfur-carrier protein] => Thiocarboxy-[sulfur-carrier protein]. [Enzyme]-S-sulfanylcysteine + Adenylyl-[sulfur-carrier protein] + Reduced acceptor <=> AMP + Thiocarboxy-[sulfur-carrier protein] + [Enzyme]-cysteine + Acceptor (R07461, EC 2.8.1.4). Catalysed by tRNA uracil 4-sulfurtransferase: ST398NM01_1768.
4-Amino-5-hydroxymethyl-2-methylpyrimidine diphosphate + 2-(2-Carboxy-4-methylthiazol-5-yl)ethyl phosphate => Thiamin monophosphate. 4-Amino-5-hydroxymethyl-2-methylpyrimidine diphosphate + 2-(2-Carboxy-4-methylthiazol-5-yl)ethyl phosphate <=> Thiamin monophosphate + Diphosphate + CO2 (R10712, EC 2.5.1.3). Catalysed by thiamine-phosphate pyrophosphorylase: ST398NM01_2134.
Thiamin monophosphate => Thiamine. Thiamin monophosphate + H2O <=> Thiamine + Orthophosphate (R02135, EC 3.1.3.1, 3.1.3.100). Catalysed by alkaline phosphatase: ST398NM01_2676; ribosome biogenesis GTPase / thiamine phosphate phosphatase: ST398NM01_1220.
Thiamine => Thiamin diphosphate. ATP + Thiamine <=> AMP + Thiamin diphosphate (R00619, EC 2.7.6.2). Catalysed by thiamine pyrophosphokinase: ST398NM01_1222.
Thiamin diphosphate => Thiamin monophosphate. Thiamin diphosphate + H2O <=> Thiamin monophosphate + Orthophosphate (R00615, EC 3.6.1.-). Catalysed by ribosome biogenesis GTPase / thiamine phosphate phosphatase: ST398NM01_1220.
Thiamin diphosphate => Thiamin triphosphate. Thiamin diphosphate + ADP <=> Thiamin triphosphate + AMP (R11319, EC 2.7.4.3). Catalysed by adenylate kinase: ST398NM01_2282.
Thiamine => 4-Amino-5-hydroxymethyl-2-methylpyrimidine + 5-(2-Hydroxyethyl)-4-methylthiazole. Thiamine + H2O <=> 4-Amino-5-hydroxymethyl-2-methylpyrimidine + 5-(2-Hydroxyethyl)-4-methylthiazole + H+ (R02133, EC 3.5.99.2). Catalysed by thiaminase (transcriptional activator TenA): ST398NM01_2137.
4-Amino-5-aminomethyl-2-methylpyrimidine => 4-Amino-5-hydroxymethyl-2-methylpyrimidine. 4-Amino-5-aminomethyl-2-methylpyrimidine + H2O <=> 4-Amino-5-hydroxymethyl-2-methylpyrimidine + Ammonia (R09993, EC 3.5.99.2). Catalysed by thiaminase (transcriptional activator TenA): ST398NM01_2137.
[Enzyme]-cysteine + L-Cysteine => [Enzyme]-S-sulfanylcysteine. [Enzyme]-cysteine + L-Cysteine <=> [Enzyme]-S-sulfanylcysteine + L-Alanine (R07460, EC 2.8.1.7). Catalysed by cysteine desulfurase: ST398NM01_1686, ST398NM01_1769.

Modules complete in this genome:
Thiamine salvage pathway, HMP/HET => TMP (M00899)
